One subsystem of blankName (saracardoso/Metabolic_Models), a genome-scale metabolic model of Homo sapiens: 62 reactions and 71 genes.

reaction | equation | compartment | EC | gene rule | PMID
MAR02029 | 2 H+ + O2 + testosterone => 19-hydroxytestosterone + H2O | cytosol | 1.14.14.1 | CYP3A43 or CYP2D6 or CYP3A5 or CYP2C18 or CYP2E1 or CYP2J2 or CYP19A1 or CYP1B1 or CYP2C9 or CYP2C8 or CYP1A1 or CYP1A2 or CYP4B1 or CYP2U1 or CYP3A4 or CYP3A7 or CYP2C19 or CYP2S1 or CYP4F11 or CYP4Z1 or CYP4F12 or CYP4X1 or CYP4F8 or CYP2B6 or CYP2F1 or CYP2A13 or CYP2A7 or CYP2A6 or CYP3A7-CYP3A51P | - Closed in the default model.
MAR02030 | 19-hydroxytestosterone + 2 H+ + O2 => 19-oxo-testosterone + 2 H2O | cytosol | 1.14.14.1 | CYP3A43 or CYP2D6 or CYP3A5 or CYP2C18 or CYP2E1 or CYP2J2 or CYP19A1 or CYP1B1 or CYP2C9 or CYP2C8 or CYP1A1 or CYP1A2 or CYP4B1 or CYP2U1 or CYP3A4 or CYP3A7 or CYP2C19 or CYP2S1 or CYP4F11 or CYP4Z1 or CYP4F12 or CYP4X1 or CYP4F8 or CYP2B6 or CYP2F1 or CYP2A13 or CYP2A7 or CYP2A6 or CYP3A7-CYP3A51P | - Closed in the default model.
MAR02031 | 19-oxo-testosterone + NADPH + O2 => estradiol-17beta + formate + H2O + NADP+ | cytosol | 1.14.14.1 | CYP3A43 or CYP2D6 or CYP3A5 or CYP2C18 or CYP2E1 or CYP2J2 or CYP19A1 or CYP1B1 or CYP2C9 or CYP2C8 or CYP1A1 or CYP1A2 or CYP4B1 or CYP2U1 or CYP3A4 or CYP3A7 or CYP2C19 or CYP2S1 or CYP4F11 or CYP4Z1 or CYP4F12 or CYP4X1 or CYP4F8 or CYP2B6 or CYP2F1 or CYP2A13 or CYP2A7 or CYP2A6 or CYP3A7-CYP3A51P | - Closed in the default model.
MAR02042 | estradiol-17beta + H+ + NADPH + O2 => 2-hydroxyestradiol-17beta + H2O + NADP+ | cytosol | 1.14.14.1 | CYP3A43 or CYP2D6 or CYP3A5 or CYP2C18 or CYP2E1 or CYP2J2 or CYP19A1 or CYP1B1 or CYP2C9 or CYP2C8 or CYP1A1 or CYP1A2 or CYP4B1 or CYP2U1 or CYP3A4 or CYP3A7 or CYP2C19 or CYP2S1 or CYP4F11 or CYP4Z1 or CYP4F12 or CYP4X1 or CYP4F8 or CYP2B6 or CYP2F1 or CYP2A13 or CYP2A7 or CYP2A6 | 9380738
MAR02045 | 2-hydroxyestradiol-17beta + SAM <=> 2-methoxyestradiol-17beta + H+ + SAH | cytosol | 2.1.1.6 | COMT or LRRC51 or TOMT | 11559542
MAR02046 | estradiol-17beta + H+ + NADPH + O2 => 4-hydroxy-17beta-estradiol + H2O + NADP+ | cytosol | 1.14.13.67 | CYP3A4 | 1449532, 9380738, 9380738, 1449532, 1449532, 9380738, 9380738, 1449532 Closed in the default model.
MAR02048 | 4-hydroxy-17beta-estradiol + SAM => 4-methoxy-17beta-estradiol + H+ + SAH | cytosol | 2.1.1.6 | COMT or LRRC51 or TOMT | 9380738, 11559542, 11559542, 11559542, 11559542, 9380738, 9380738, 9380738 Closed in the default model.
MAR02032 | 4-androstene-3,17-dione + 2 H+ + O2 => 19-hydroxyandrostenedione + H2O | cytosol | 1.14.14.1 | CYP3A43 or CYP2D6 or CYP3A5 or CYP2C18 or CYP2E1 or CYP2J2 or CYP19A1 or CYP1B1 or CYP2C9 or CYP2C8 or CYP1A1 or CYP1A2 or CYP4B1 or CYP2U1 or CYP3A4 or CYP3A7 or CYP2C19 or CYP2S1 or CYP4F11 or CYP4Z1 or CYP4F12 or CYP4X1 or CYP4F8 or CYP2B6 or CYP2F1 or CYP2A13 or CYP2A7 or CYP2A6 or CYP3A7-CYP3A51P | -
MAR02033 | 19-hydroxyandrostenedione + 2 H+ + O2 => 19-oxoandrostenedione + 2 H2O | cytosol | 1.14.14.1 | CYP3A43 or CYP2D6 or CYP3A5 or CYP2C18 or CYP2E1 or CYP2J2 or CYP19A1 or CYP1B1 or CYP2C9 or CYP2C8 or CYP1A1 or CYP1A2 or CYP4B1 or CYP2U1 or CYP3A4 or CYP3A7 or CYP2C19 or CYP2S1 or CYP4F11 or CYP4Z1 or CYP4F12 or CYP4X1 or CYP4F8 or CYP2B6 or CYP2F1 or CYP2A13 or CYP2A7 or CYP2A6 or CYP3A7-CYP3A51P | -
MAR02034 | 19-oxoandrostenedione + NADPH + O2 => estrone + formate + H2O + NADP+ | cytosol | 1.14.14.1 | CYP3A43 or CYP2D6 or CYP3A5 or CYP2C18 or CYP2E1 or CYP2J2 or CYP19A1 or CYP1B1 or CYP2C9 or CYP2C8 or CYP1A1 or CYP1A2 or CYP4B1 or CYP2U1 or CYP3A4 or CYP3A7 or CYP2C19 or CYP2S1 or CYP4F11 or CYP4Z1 or CYP4F12 or CYP4X1 or CYP4F8 or CYP2B6 or CYP2F1 or CYP2A13 or CYP2A7 or CYP2A6 or CYP3A7-CYP3A51P | -
MAR02036 | estrone + H+ + NADPH => estradiol-17beta + NADP+ | cytosol | 1.1.1.62 | HSD17B6 or HSD17B2 or HSD17B1 or HSD17B7 or HSD17B12 or HSD17B11 or HSD17B8 | 19027824 Closed in the default model.
MAR02037 | estrone + PAPS => estrone 3-sulfate + H+ + PAP | cytosol | 2.8.2.4 | SULT1E1 or SULT1A1 or SULT1A3 | -
MAR02038 | estrone 3-sulfate + H2O => estrone + H+ + sulfate | cytosol | 3.1.6.1, 3.1.6.2 | ARSD or STS or ARSL | - Closed in the default model.
MAR02049 | estrone + H+ + NADPH + O2 => 4-hydroxyestrone + H2O + NADP+ | cytosol | 1.14.13.67 | CYP3A4 | 9380738, 1449532, 9380738, 9380738, 9380738, 1449532, 1449532, 1449532 Closed in the default model.
MAR02052 | 4-hydroxyestrone + SAM => 4-methoxyestrone + H+ + SAH | cytosol | 2.1.1.6 | COMT or LRRC51 or TOMT | 9380738, 11559542, 11559542, 11559542, 9380738, 11559542, 9380738, 9380738 Closed in the default model.
MAR02076 | 4-hydroxyestrone + H+ + H2O2 => estrone-3,4-semiquinone + 2 H2O | cytosol | 1.11.1.7, 1.11.1.8, 1.11.2.2 | MPO or TPO or PRDX6 or EPX or LPO | - Closed in the default model.
MAR02079 | estrone-3,4-semiquinone + O2 => estrone-3,4-quinone + H+ + O2- | cytosol | - | - | 9380738, 9380738, 9380738 Closed in the default model.
MAR02053 | estrone + H+ + NADPH + O2 => 16alpha-hydroxyestrone + H2O + NADP+ | cytosol | 1.14.14.1 | CYP3A43 or CYP2D6 or CYP3A5 or CYP2C18 or CYP2E1 or CYP2J2 or CYP19A1 or CYP1B1 or CYP2C9 or CYP2C8 or CYP1A1 or CYP1A2 or CYP4B1 or CYP2U1 or CYP3A4 or CYP3A7 or CYP2C19 or CYP2S1 or CYP4F11 or CYP4Z1 or CYP4F12 or CYP4X1 or CYP4F8 or CYP2B6 or CYP2F1 or CYP2A13 or CYP2A7 or CYP2A6 | 12038704, 10337002
MAR02055 | estrone + H+ + NADPH + O2 => 2-hydroxyestrone + H2O + NADP+ | cytosol | 1.14.13.67 | CYP3A4 | 9380738, 1449532, 9380738, 1449532, 9380738, 1449532, 9380738, 1449532
MAR02058 | 2-hydroxyestrone + SAM => 2-methoxyestrone + H+ + SAH | cytosol | 2.1.1.6 | COMT or LRRC51 or TOMT | 11559542, 9380738, 11559542, 9380738, 9380738, 11559542, 11559542, 9380738 Closed in the default model.
MAR02061 | 2-hydroxyestrone + H+ + H2O2 => estrone-2,3-semiquinone + 2 H2O | cytosol | 1.11.1.7, 1.11.1.8, 1.11.2.2 | MPO or TPO or PRDX6 or EPX or LPO | - Closed in the default model.
MAR02064 | estrone-2,3-semiquinone + O2 => estrone-2,3-quinone + H+ + O2- | cytosol | - | - | 9380738, 9380738, 9380738 Closed in the default model.
MAR02043 | estradiol-17beta + H+ + NADPH + O2 => 2-hydroxyestradiol-17beta + H2O + NADP+ | endoplasmic reticulum | 1.14.14.1 | CYP3A43 or CYP2D6 or CYP3A5 or CYP2C18 or CYP2E1 or CYP2J2 or CYP19A1 or CYP1B1 or CYP2C9 or CYP2C8 or CYP1A1 or CYP1A2 or CYP4B1 or CYP2U1 or CYP3A4 or CYP3A7 or CYP2C19 or CYP2S1 or CYP4F11 or CYP4Z1 or CYP4F12 or CYP4X1 or CYP4F8 or CYP2B6 or CYP2F1 or CYP2A13 or CYP2A7 or CYP2A6 | 9380738 Closed in the default model.
MAR02044 | 2-hydroxy-3-methoxy-17beta-estradiol + H+ + SAH => 2-hydroxyestradiol-17beta + SAM | cytosol | 2.1.1.6 | COMT or LRRC51 or TOMT | 9380738, 11559542, 9380738, 11559542, 11559542, 9380738, 9380738, 11559542 Closed in the default model.
MAR02047 | estradiol-17beta + H+ + NADPH + O2 => 4-hydroxy-17beta-estradiol + H2O + NADP+ | endoplasmic reticulum | 1.14.13.67 | CYP3A4 | 1449532, 9380738, 9380738, 1449532, 1449532, 9380738, 9380738, 1449532 Closed in the default model.
MAR02051 | estrone + H+ + NADPH + O2 => 4-hydroxyestrone + H2O + NADP+ | endoplasmic reticulum | 1.14.13.67 | CYP3A4 | 9380738, 1449532, 9380738, 9380738, 9380738, 1449532, 1449532, 1449532 Closed in the default model.
MAR02078 | 4-hydroxyestrone + H+ + H2O2 => estrone-3,4-semiquinone + 2 H2O | endoplasmic reticulum | 1.11.1.7, 1.11.1.8, 1.11.2.2 | MPO or TPO or PRDX6 or EPX or LPO | - Closed in the default model.
MAR02054 | estrone + H+ + NADPH + O2 => 16alpha-hydroxyestrone + H2O + NADP+ | endoplasmic reticulum | 1.14.14.1 | CYP3A43 or CYP2D6 or CYP3A5 or CYP2C18 or CYP2E1 or CYP2J2 or CYP19A1 or CYP1B1 or CYP2C9 or CYP2C8 or CYP1A1 or CYP1A2 or CYP4B1 or CYP2U1 or CYP3A4 or CYP3A7 or CYP2C19 or CYP2S1 or CYP4F11 or CYP4Z1 or CYP4F12 or CYP4X1 or CYP4F8 or CYP2B6 or CYP2F1 or CYP2A13 or CYP2A7 or CYP2A6 | 12038704, 10337002 Closed in the default model.
MAR02057 | estrone + H+ + NADPH + O2 => 2-hydroxyestrone + H2O + NADP+ | endoplasmic reticulum | 1.14.13.67 | CYP3A4 | 9380738, 1449532, 9380738, 1449532, 9380738, 1449532, 9380738, 1449532 Closed in the default model.
MAR02059 | 2-hydroxyestrone + SAM => 2-methoxyestrone + H+ + SAH | endoplasmic reticulum | 2.1.1.6 | COMT or LRRC51 or TOMT | 11559542, 9380738, 11559542, 9380738, 9380738, 11559542, 11559542, 9380738 Closed in the default model.
MAR02063 | 2-hydroxyestrone + H+ + H2O2 => estrone-2,3-semiquinone + 2 H2O | endoplasmic reticulum | 1.11.1.7, 1.11.1.8, 1.11.2.2 | MPO or TPO or PRDX6 or EPX or LPO | - Closed in the default model.
MAR02060 | 2-hydroxy-3-methoxyestrone + H+ + SAH => 2-hydroxyestrone + SAM | cytosol | 2.1.1.6 | COMT or LRRC51 or TOMT | 9380738, 9380738, 11559542, 11559542, 9380738, 9380738, 11559542, 11559542 Closed in the default model.
MAR02068 | 2-hydroxyestrone-1-S-glutathione => estrone-2,3-quinone + GSH | cytosol | 2.5.1.18 | MGST1 or GSTO2 or GSTP1 or MGST2 or GSTT2 or GSTZ1 or GSTT2B or GSTM1 or GSTM5 or GSTM3 or MGST3 or GSTO1 or HPGDS or GSTM4 or GSTA4 or GSTA3 or GSTA5 or GSTK1 or GSTM2 or GSTA1 or GSTA2 | 9380738, 12119004, 12119004, 12119004, 12119004, 9380738, 9380738, 9380738 Closed in the default model.
MAR02095 | 17beta-estradiol-3,4-quinone + GSH => 4-hydroxy-17beta-estradiol-2-S-glutathione | cytosol | 2.5.1.18 | MGST1 or GSTO2 or GSTP1 or MGST2 or GSTT2 or GSTZ1 or GSTT2B or GSTM1 or GSTM5 or GSTM3 or MGST3 or GSTO1 or HPGDS or GSTM4 or GSTA4 or GSTA3 or GSTA5 or GSTK1 or GSTM2 or GSTA1 or GSTA2 | 12119004, 9380738, 9380738, 12119004, 9380738, 12119004, 9380738, 12119004 Closed in the default model.
MAR02106 | 17beta-estradiol-2,3-quinone + GSH => 2-hydroxy-17beta-estradiol-4-S-glutathione | cytosol | 2.5.1.18 | MGST1 or GSTO2 or GSTP1 or MGST2 or GSTT2 or GSTZ1 or GSTT2B or GSTM1 or GSTM5 or GSTM3 or MGST3 or GSTO1 or HPGDS or GSTM4 or GSTA4 or GSTA3 or GSTA5 or GSTK1 or GSTM2 or GSTA1 or GSTA2 | 9705753 Closed in the default model.
MAR02110 | 17beta-estradiol-2,3-quinone + GSH => 2-hydroxy-17beta-estradiol-1-S-glutathione | cytosol | 2.5.1.18 | MGST1 or GSTO2 or GSTP1 or MGST2 or GSTT2 or GSTZ1 or GSTT2B or GSTM1 or GSTM5 or GSTM3 or MGST3 or GSTO1 or HPGDS or GSTM4 or GSTA4 or GSTA3 or GSTA5 or GSTK1 or GSTM2 or GSTA1 or GSTA2 | 9380738 Closed in the default model.
MAR02069 | 2-hydroxyestrone-1-S-glutathione => estrone-2,3-quinone + GSH | mitochondria | 2.5.1.18 | MGST1 or GSTO2 or GSTP1 or MGST2 or GSTT2 or GSTZ1 or GSTT2B or GSTM1 or GSTM5 or GSTM3 or MGST3 or GSTO1 or HPGDS or GSTM4 or GSTA4 or GSTA3 or GSTA5 or GSTK1 or GSTM2 or GSTA1 or GSTA2 | 9380738, 12119004, 12119004, 12119004, 12119004, 9380738, 9380738, 9380738 Closed in the default model.
MAR02096 | 17beta-estradiol-3,4-quinone + GSH => 4-hydroxy-17beta-estradiol-2-S-glutathione | mitochondria | 2.5.1.18 | MGST1 or GSTO2 or GSTP1 or MGST2 or GSTT2 or GSTZ1 or GSTT2B or GSTM1 or GSTM5 or GSTM3 or MGST3 or GSTO1 or HPGDS or GSTM4 or GSTA4 or GSTA3 or GSTA5 or GSTK1 or GSTM2 or GSTA1 or GSTA2 | 12119004, 9380738, 9380738, 12119004, 9380738, 12119004, 9380738, 12119004 Closed in the default model.
MAR02107 | 17beta-estradiol-2,3-quinone + GSH => 2-hydroxy-17beta-estradiol-4-S-glutathione | mitochondria | 2.5.1.18 | MGST1 or GSTO2 or GSTP1 or MGST2 or GSTT2 or GSTZ1 or GSTT2B or GSTM1 or GSTM5 or GSTM3 or MGST3 or GSTO1 or HPGDS or GSTM4 or GSTA4 or GSTA3 or GSTA5 or GSTK1 or GSTM2 or GSTA1 or GSTA2 | 9705753 Closed in the default model.
MAR02111 | 17beta-estradiol-2,3-quinone + GSH => 2-hydroxy-17beta-estradiol-1-S-glutathione | mitochondria | 2.5.1.18 | MGST1 or GSTO2 or GSTP1 or MGST2 or GSTT2 or GSTZ1 or GSTT2B or GSTM1 or GSTM5 or GSTM3 or MGST3 or GSTO1 or HPGDS or GSTM4 or GSTA4 or GSTA3 or GSTA5 or GSTK1 or GSTM2 or GSTA1 or GSTA2 | 9380738 Closed in the default model.
MAR02070 | 2-hydroxyestrone-1-S-glutathione => estrone-2,3-quinone + GSH | endoplasmic reticulum | 2.5.1.18 | MGST1 or GSTO2 or GSTP1 or MGST2 or GSTT2 or GSTZ1 or GSTT2B or GSTM1 or GSTM5 or GSTM3 or MGST3 or GSTO1 or HPGDS or GSTM4 or GSTA4 or GSTA3 or GSTA5 or GSTK1 or GSTM2 or GSTA1 or GSTA2 | 9380738, 12119004, 12119004, 12119004, 12119004, 9380738, 9380738, 9380738 Closed in the default model.
MAR02097 | 17beta-estradiol-3,4-quinone + GSH => 4-hydroxy-17beta-estradiol-2-S-glutathione | endoplasmic reticulum | 2.5.1.18 | MGST1 or GSTO2 or GSTP1 or MGST2 or GSTT2 or GSTZ1 or GSTT2B or GSTM1 or GSTM5 or GSTM3 or MGST3 or GSTO1 or HPGDS or GSTM4 or GSTA4 or GSTA3 or GSTA5 or GSTK1 or GSTM2 or GSTA1 or GSTA2 | 12119004, 9380738, 9380738, 12119004, 9380738, 12119004, 9380738, 12119004 Closed in the default model.
MAR02108 | 17beta-estradiol-2,3-quinone + GSH => 2-hydroxy-17beta-estradiol-4-S-glutathione | endoplasmic reticulum | 2.5.1.18 | MGST1 or GSTO2 or GSTP1 or MGST2 or GSTT2 or GSTZ1 or GSTT2B or GSTM1 or GSTM5 or GSTM3 or MGST3 or GSTO1 or HPGDS or GSTM4 or GSTA4 or GSTA3 or GSTA5 or GSTK1 or GSTM2 or GSTA1 or GSTA2 | 9705753 Closed in the default model.
MAR02112 | 17beta-estradiol-2,3-quinone + GSH => 2-hydroxy-17beta-estradiol-1-S-glutathione | endoplasmic reticulum | 2.5.1.18 | MGST1 or GSTO2 or GSTP1 or MGST2 or GSTT2 or GSTZ1 or GSTT2B or GSTM1 or GSTM5 or GSTM3 or MGST3 or GSTO1 or HPGDS or GSTM4 or GSTA4 or GSTA3 or GSTA5 or GSTK1 or GSTM2 or GSTA1 or GSTA2 | 9380738 Closed in the default model.
MAR02071 | 2-hydroxyestrone-1-S-glutathione => estrone-2,3-quinone + GSH | peroxisome | 2.5.1.18 | MGST1 or GSTO2 or GSTP1 or MGST2 or GSTT2 or GSTZ1 or GSTT2B or GSTM1 or GSTM5 or GSTM3 or MGST3 or GSTO1 or HPGDS or GSTM4 or GSTA4 or GSTA3 or GSTA5 or GSTK1 or GSTM2 or GSTA1 or GSTA2 | 9380738, 12119004, 12119004, 12119004, 12119004, 9380738, 9380738, 9380738 Closed in the default model.
MAR02098 | 17beta-estradiol-3,4-quinone + GSH => 4-hydroxy-17beta-estradiol-2-S-glutathione | peroxisome | 2.5.1.18 | MGST1 or GSTO2 or GSTP1 or MGST2 or GSTT2 or GSTZ1 or GSTT2B or GSTM1 or GSTM5 or GSTM3 or MGST3 or GSTO1 or HPGDS or GSTM4 or GSTA4 or GSTA3 or GSTA5 or GSTK1 or GSTM2 or GSTA1 or GSTA2 | 12119004, 9380738, 9380738, 12119004, 9380738, 12119004, 9380738, 12119004 Closed in the default model.
MAR02109 | 17beta-estradiol-2,3-quinone + GSH => 2-hydroxy-17beta-estradiol-4-S-glutathione | peroxisome | 2.5.1.18 | MGST1 or GSTO2 or GSTP1 or MGST2 or GSTT2 or GSTZ1 or GSTT2B or GSTM1 or GSTM5 or GSTM3 or MGST3 or GSTO1 or HPGDS or GSTM4 or GSTA4 or GSTA3 or GSTA5 or GSTK1 or GSTM2 or GSTA1 or GSTA2 | 9705753 Closed in the default model.
MAR02113 | 17beta-estradiol-2,3-quinone + GSH => 2-hydroxy-17beta-estradiol-1-S-glutathione | peroxisome | 2.5.1.18 | MGST1 or GSTO2 or GSTP1 or MGST2 or GSTT2 or GSTZ1 or GSTT2B or GSTM1 or GSTM5 or GSTM3 or MGST3 or GSTO1 or HPGDS or GSTM4 or GSTA4 or GSTA3 or GSTA5 or GSTK1 or GSTM2 or GSTA1 or GSTA2 | 9380738 Closed in the default model.
MAR02072 | 2-hydroxyestrone-4-S-glutathione => estrone-2,3-quinone + GSH | cytosol | 2.5.1.18 | MGST1 or GSTO2 or GSTP1 or MGST2 or GSTT2 or GSTZ1 or GSTT2B or GSTM1 or GSTM5 or GSTM3 or MGST3 or GSTO1 or HPGDS or GSTM4 or GSTA4 or GSTA3 or GSTA5 or GSTK1 or GSTM2 or GSTA1 or GSTA2 | 9380738 Closed in the default model.
MAR02073 | 2-hydroxyestrone-4-S-glutathione => estrone-2,3-quinone + GSH | mitochondria | 2.5.1.18 | MGST1 or GSTO2 or GSTP1 or MGST2 or GSTT2 or GSTZ1 or GSTT2B or GSTM1 or GSTM5 or GSTM3 or MGST3 or GSTO1 or HPGDS or GSTM4 or GSTA4 or GSTA3 or GSTA5 or GSTK1 or GSTM2 or GSTA1 or GSTA2 | 9380738 Closed in the default model.
MAR02074 | 2-hydroxyestrone-4-S-glutathione => estrone-2,3-quinone + GSH | endoplasmic reticulum | 2.5.1.18 | MGST1 or GSTO2 or GSTP1 or MGST2 or GSTT2 or GSTZ1 or GSTT2B or GSTM1 or GSTM5 or GSTM3 or MGST3 or GSTO1 or HPGDS or GSTM4 or GSTA4 or GSTA3 or GSTA5 or GSTK1 or GSTM2 or GSTA1 or GSTA2 | 9380738 Closed in the default model.
MAR02075 | 2-hydroxyestrone-4-S-glutathione => estrone-2,3-quinone + GSH | peroxisome | 2.5.1.18 | MGST1 or GSTO2 or GSTP1 or MGST2 or GSTT2 or GSTZ1 or GSTT2B or GSTM1 or GSTM5 or GSTM3 or MGST3 or GSTO1 or HPGDS or GSTM4 or GSTA4 or GSTA3 or GSTA5 or GSTK1 or GSTM2 or GSTA1 or GSTA2 | 9380738 Closed in the default model.
MAR02083 | 4-hydroxyestrone-2-S-glutathione => estrone-3,4-quinone + GSH | cytosol | 2.5.1.18 | MGST1 or GSTO2 or GSTP1 or MGST2 or GSTT2 or GSTZ1 or GSTT2B or GSTM1 or GSTM5 or GSTM3 or MGST3 or GSTO1 or HPGDS or GSTM4 or GSTA4 or GSTA3 or GSTA5 or GSTK1 or GSTM2 or GSTA1 or GSTA2 | 9380738, 12119004, 12119004, 12119004, 9380738, 12119004, 9380738, 9380738 Closed in the default model.
MAR02084 | 4-hydroxyestrone-2-S-glutathione => estrone-3,4-quinone + GSH | mitochondria | 2.5.1.18 | MGST1 or GSTO2 or GSTP1 or MGST2 or GSTT2 or GSTZ1 or GSTT2B or GSTM1 or GSTM5 or GSTM3 or MGST3 or GSTO1 or HPGDS or GSTM4 or GSTA4 or GSTA3 or GSTA5 or GSTK1 or GSTM2 or GSTA1 or GSTA2 | 9380738, 12119004, 12119004, 12119004, 9380738, 12119004, 9380738, 9380738 Closed in the default model.
MAR02085 | 4-hydroxyestrone-2-S-glutathione => estrone-3,4-quinone + GSH | endoplasmic reticulum | 2.5.1.18 | MGST1 or GSTO2 or GSTP1 or MGST2 or GSTT2 or GSTZ1 or GSTT2B or GSTM1 or GSTM5 or GSTM3 or MGST3 or GSTO1 or HPGDS or GSTM4 or GSTA4 or GSTA3 or GSTA5 or GSTK1 or GSTM2 or GSTA1 or GSTA2 | 9380738, 12119004, 12119004, 12119004, 9380738, 12119004, 9380738, 9380738 Closed in the default model.
MAR02086 | 4-hydroxyestrone-2-S-glutathione => estrone-3,4-quinone + GSH | peroxisome | 2.5.1.18 | MGST1 or GSTO2 or GSTP1 or MGST2 or GSTT2 or GSTZ1 or GSTT2B or GSTM1 or GSTM5 or GSTM3 or MGST3 or GSTO1 or HPGDS or GSTM4 or GSTA4 or GSTA3 or GSTA5 or GSTK1 or GSTM2 or GSTA1 or GSTA2 | 9380738, 12119004, 12119004, 12119004, 9380738, 12119004, 9380738, 9380738 Closed in the default model.
MAR02088 | 17beta-estradiol-3,4-semiquinone + 2 H2O => 4-hydroxy-17beta-estradiol + H2O2 | cytosol | 1.11.1.7, 1.11.1.8, 1.11.2.2 | MPO or TPO or PRDX6 or EPX or LPO | - Closed in the default model.
MAR02089 | 17beta-estradiol-3,4-semiquinone + 2 H2O => 4-hydroxy-17beta-estradiol + H2O2 | lysosome | 1.11.1.7, 1.11.1.8, 1.11.2.2 | MPO or TPO or PRDX6 or EPX or LPO | - Closed in the default model.
MAR02091 | 17beta-estradiol-3,4-semiquinone + O2 => 17beta-estradiol-3,4-quinone + O2- | cytosol | - | - | 9380738, 9380738, 9380738 Closed in the default model.
MAR02099 | 17beta-estradiol-2,3-semiquinone + 2 H2O => 2-hydroxyestradiol-17beta + H+ + H2O2 | cytosol | 1.11.1.7, 1.11.1.8, 1.11.2.2 | MPO or TPO or PRDX6 or EPX or LPO | - Closed in the default model.
MAR02100 | 17beta-estradiol-2,3-semiquinone + 2 H2O => 2-hydroxyestradiol-17beta + H+ + H2O2 | lysosome | 1.11.1.7, 1.11.1.8, 1.11.2.2 | MPO or TPO or PRDX6 or EPX or LPO | - Closed in the default model.
MAR02102 | 17beta-estradiol-2,3-semiquinone + O2 => 17beta-estradiol-2,3-quinone + H+ + O2- | cytosol | - | - | 9380738, 9380738, 9380738 Closed in the default model.

Genes: CYP3A43, CYP2D6, CYP3A5, CYP2C18, CYP2E1, CYP2J2, CYP19A1, CYP1B1, CYP2C9, CYP2C8, CYP1A1, CYP1A2, CYP4B1, CYP2U1, CYP3A4, CYP3A7, CYP2C19, CYP2S1, CYP4F11, CYP4Z1, CYP4F12, CYP4X1, CYP4F8, CYP2B6, CYP2F1, CYP2A13, CYP2A7, CYP2A6, CYP3A7-CYP3A51P, HSD17B6, HSD17B2, HSD17B1, HSD17B7, HSD17B12, HSD17B11, HSD17B8, SULT1E1, SULT1A1, SULT1A3, ARSD, STS, ARSL, COMT, LRRC51, TOMT, MPO, TPO, PRDX6, EPX, LPO, MGST1, GSTO2, GSTP1, MGST2, GSTT2, GSTZ1, GSTT2B, GSTM1, GSTM5, GSTM3, MGST3, GSTO1, HPGDS, GSTM4, GSTA4, GSTA3, GSTA5, GSTK1, GSTM2, GSTA1, GSTA2

Subsystem: Estrogen metabolism